EMBL GEMs Bacillus subtilis subsp subtilis str 168: Exchange and demand reactions
Organism: Bacillus subtilis subsp subtilis str 168
197 reactions.

Boundary reactions, extracellular space, both ways: (S)-Propane-1,2-diol; D-Glucose; H2O; H+; 2 Hydroxymethyl phenol; 2-Phosphoglycolate; L-Leucine; 3'-AMP; 3'-cmp; 3'-GMP; 3-Methylbutanoic acid; L-alanine-D-glutamate-meso-2,6-diaminoheptanedioate; 3'-UMP; 4-Hydroxybenzoate; L-Alanine; Chloride; L-alanine-D-glutamate-meso-2,6-diaminoheptanedioate-D-alanine; Dextrin; Starch; L-Arabinose; L Arabinitol; 4-Aminobutanoate; Acetaldehyde; N-Acetyl-D-glucosamine; Acetate; Choline; Phosphate; Riboflavin; R Acetoin; Adenosine; Inosine; Ammonium; 2-Oxoglutarate; L-Malate; D-Alanyl-D-alanine; L-Asparagine; D-Alanine; L-Glutamine; Glycine; L-Serine; L-Arginine; Cys-Gly; Maltose; Maltotriose; N-Acetyl-D-glucosamine(anhydrous)N-Acetylmuramic acid; D Arabinose; Fe3+; Arbutin; L-Lysine; Ornithine; L-Aspartate; L-Phenylalanine; Potassium; L-Proline; Beta-Alanine; Cellobiose; Methanol; Alpha Methyl D glucoside; Beta Methylglucoside; Butanesulfonate; Butyrate (n-C4:0); Benzoate; Calcium; 1,5-Diaminopentane; Choline sulfate; Citrate; Magnesium; Mn2+; Co2+; Zinc; Succinate; Formate; Oxalate; CO2; L-Carnitine; Cytosine; Crotonobetaine; Cu2+; Cu+; O2; L-Cystathionine; L-Glutamate; Cytidine; Deoxyadenosine; Deoxycytidine; 2-Dehydro-3-deoxy-D-gluconate; Deoxyribose; D-Serine; D-Galacturonate; Ethanolamine; Ethanesulfonate; Ethanol; H2; Fe2+; Enterochelin; D-Fructose; Fructoselysine; Fumarate; D-Galactose; D Galactarate; Galactitol; D-Glucosamine; Reduced glutathione; D Gluconate; D-Glucarate; D-Glucuronate; Glycerol 3-phosphate; Glycine betaine; Glycolate; Glycerol; Guanosine; Oxidized glutathione; Hydrogen peroxide; Guanine; Hydrogen sulfide; Protoheme; Hexanesulfonate; L-Histidine; 4-Hydroxyphenylacetate; Hydroquinone; Hypoxanthine; Hexanoate (n-C6:0); Taurine; Isocitrate; L-Isoleucine; Myo-Inositol; Isethionate; Alpha L Arabinan; Lactose; L-alanine-L-glutamate; L-Cysteate; L-Lactate; Laminaribiose; Laminarin (n=30 repeat units, beta -1,3 glc); D-Malate; Maltoheptaose; D-Mannose; Two linked disacharide pentapeptide murein units (uncrosslinked, middle of chain); Two disacharide linked murein units, pentapeptide crosslinked tetrapeptide (A2pm->D-ala) (middle of chain); Two disacharide linked murein units, pentapeptide corsslinked tripeptide (A2pm->A2pm) (middle of chain); Three linked disacharide pentapeptide murein units (uncrosslinked, middle of chain); Three disacharide linked murein units (pentapeptide crosslinked tetrapeptide (A2pm->D-ala) tetrapeptide corsslinked tetrapeptide (A2pm->D-ala)) (middle of chain); Two disacharide linked murein units, tetrapeptide corsslinked tetrapeptide (A2pm->D-ala) (middle of chain); Three disacharide linked murein units (tetrapeptide crosslinked tetrapeptide (A2pm->D-ala) & tetrapeptide corsslinked tetrapeptide (A2pm->D-ala)) (middle of chain); Two linked disacharide pentapeptide and tetrapeptide murein units (uncrosslinked, middle of chain); Two linked disacharide tetrapeptide murein units (uncrosslinked, middle of chain); Two linked disacharide tetrapeptide and tripeptide murein units (uncrosslinked, middle of chain); Two linked disacharide pentapeptide and tripeptide murein units (uncrosslinked, middle of chain); L-Methionine; L Methionine S oxide.
Boundary reactions, extracellular space, both ways: L methionine R oxide; D-Mannitol; Molybdate; Undecaprenyl-diphospho-N-acetylmuramoyl-(N-acetylglucosamine)-L-ala-D-glu-meso-2,6-diaminopimeloyl-D-ala-D-ala; Undecaprenyl diphosphate; Methanesulfonate; Nitrite; UMP; Nitrate; Nitric oxide; Uridine; Undecaprenyl diphosphate galactose-rhamnose-mannose-abequose-acetyl; L Ornithine; Phthiocerol dimycocerosate A (Mtb); (R)-Pantothenate; Propionate (n-C3:0); D-O-Phosphoserine; Putrescine; Pullulan (n=1200 repeat units, alpha-1,4 and alph-1,6 bounds); Pyruvate; Sulfate; Urate; L-Tryptophan; L-Tyrosine; L-Valine; Raffinose; Spermidine; D-Ribose; L-Rhamnose; Salicin; D-Sorbitol; Sulfur; Sucrose; Sulfoacetate; L-tartrate; Thiamin; Thymidine; Toluene; Trehalose; Uracil; Xanthine; Xanthosine; D-Xylose.
Boundary reactions, cytosol, leaves the system: 4-Hydroxy-benzyl alcohol; Bis-molybdopterin guanine dinucleotide; 4-hydroxy-5-methyl-3(2H)-furanone; Siroheme.